Glycine, serine and threonine metabolism in an organism or community that the file does not name
Subsystem of iTgon (maureencarey/paradigm), a genome-scale metabolic model of an organism or community that the file does not name. It holds 3 reactions.
The model file names no subsystems; reactions are grouped by the subsystem or pathway that their identifiers have in BiGG, VMH, KEGG or MetaCyc, so a group may be only a fragment of its pathway.

1. SER AL, EC 4.3.1.17, 4.3.1.19, 4.3.1.15
   L_Serine -> H+ + Ammonia + Pyruvate  (cytoplasm)
   Rhea 19171, 19170; KEGG R00220, R00223; MetaNetX MNXR104339

2. Glycolate dehydrogenase
   Oxidized ferredoxin + Glycolate -> Reduced ferredoxin + Glyoxylate  (mitochondrion)
   MetaNetX MNXR100075

3. Glycolate dehydrogenase
   Oxidized ferredoxin + Glycolate -> Reduced ferredoxin + Glyoxylate  (cytoplasm)
   MetaNetX MNXR100075